Tryptophan metabolism in Mycoplasma ovis str. Michigan
Subsystem of KBase model GCF_000508245.1, a genome-scale metabolic model of Mycoplasma ovis str. Michigan. It holds 3 reactions.
The model file names no subsystems; reactions are grouped by the subsystem or pathway that their identifiers have in BiGG, VMH, KEGG or MetaCyc, so a group may be only a fragment of its pathway.

- L-Alanine + H+ + Anthranilate => H2O + L-Kynurenine in the cytosol. L-Kynurenine hydrolase (EC 3.7.1.3), no gene assigned.
- Formate + H+ + L-Kynurenine => H2O + N-Formylkynurenine in the cytosol. N-Formyl-L-kynurenine amidohydrolase (EC 3.5.1.9), no gene assigned.
- N-Formylkynurenine => O2 + L-Tryptophan in the cytosol. L-tryptophan:oxygen 2,3-oxidoreductase (decyclizing) (EC 1.13.11.11, 1.13.11.52), no gene assigned.